One subsystem of Lactobacillus plantarum strain LZ206 (Tjmoutinho/Lactobacillus), a genome-scale metabolic model of Lactiplantibacillus plantarum: 15 reactions and 16 genes.
The model file names no subsystems; reactions are grouped by the subsystem or pathway that their identifiers have in BiGG, VMH, KEGG or MetaCyc, so a group may be only a fragment of its pathway.

1. 5-Amino-2-oxopentanoate:2-oxoglutarate aminotransferase, EC 2.6.1.9
   2-Oxoglutarate + L-histidinol-phosphate <-> L-Glutamate + imidazole acetol-phosphate  (cytosol)
   Genes: 1590_._265_._peg_._269

2. N-Formimino-L-glutamate formiminohydrolase, EC 3.5.3.8
   L-Glutamate + Formamide -> H2O + N-Formimino-L-glutamate  (cytosol)
   Genes: 1590_._265_._peg_._132

3. 5-Formiminotetrahydrofolate:L-glutamate N-formiminotransferase, EC 2.1.2.5
   L-Glutamate + 5-Formiminotetrahydrofolate <-> Tetrahydrofolate + N-Formimino-L-glutamate  (cytosol)
   Genes: 1590_._265_._peg_._1147

4. 1-(5-phospho-D-ribosyl)-ATP:diphosphate phospho-alpha-D-ribosyl-transferase, EC 2.4.2.17
   ATP + PRPP -> PPi + H+ + Phosphoribosyl-ATP  (cytosol)
   Genes: 1590_._265_._peg_._260

5. Phosphoribosyl-ATP pyrophosphohydrolase, EC 3.6.1.31
   H2O + Phosphoribosyl-ATP -> PPi + 2 H+ + Phosphoribosyl-AMP  (cytosol)
   Genes: 1590_._265_._peg_._267 and 1590_._265_._peg_._268

6. 1-(5-phospho-D-ribosyl)-AMP 1,6-hydrolase, EC 3.5.4.19
   H2O + Phosphoribosyl-AMP <-> phosphoribosylformiminoaicar-phosphate  (cytosol)
   Genes: 1590_._265_._peg_._267 and 1590_._265_._peg_._268

7. N-(5'-Phospho-D-ribosylformimino)-5-amino-1- (5''-phospho-D-ribosyl)-4-imidazolecarboxamide ketol-isomerase, EC 5.3.1.16
   H+ + phosphoribosylformiminoaicar-phosphate <-> phosphoribulosylformimino-AICAR-phosphate  (cytosol)
   Genes: 1590_._265_._peg_._265

8. Imidazole-glycerol-3-phosphate synthase, EC 2.4.2.-, 4.1.3.-, 4.3.2.10
   L-Glutamine + phosphoribulosylformimino-AICAR-phosphate -> L-Glutamate + 2 H+ + D-erythro-imidazol-glycerol-phosphate + AICAR  (cytosol)
   Genes: 1590_._265_._peg_._266

9. D-erythro-1-(Imidazol-4-yl)glycerol 3-phosphate hydro-lyase, EC 4.2.1.19
   D-erythro-imidazol-glycerol-phosphate -> H2O + imidazole acetol-phosphate  (cytosol)
   Genes: 1590_._265_._peg_._263 or (1590_._265_._peg_._2331 or 1590_._265_._peg_._2332)

10. L-Histidinol-phosphate phosphohydrolase, EC 3.1.3.15
   H2O + L-histidinol-phosphate -> Phosphate + L-Histidinol  (cytosol)
   Genes: 1590_._265_._peg_._259

11. L-Histidinol:NAD+ oxidoreductase, EC 1.1.1.23
   NAD + L-Histidinol <-> NADH + H+ + L-Histidinal  (cytosol)
   Genes: 1590_._265_._peg_._262 or 1590_._265_._peg_._262

12. L-Histidinal:NAD+ oxidoreductase, EC 1.1.1.23
   H2O + NAD + L-Histidinal -> NADH + 2 H+ + L-Histidine  (cytosol)
   Genes: 1590_._265_._peg_._262 or 1590_._265_._peg_._262

13. beta-Alanyl-N(pai)-methyl-L-histidine hydrolase, EC 3.4.13.20, 3.4.13.5
   H2O + Anserine <-> beta-Alanine + 1-Methylhistidine  (cytosol)
   Genes: 1590_._265_._peg_._506

14. N-Formyl-L-aspartate amidohydrolase, EC 3.5.1.15, 3.5.1.8
   H2O + N-Formyl-L-aspartate <-> L-Aspartate + Formate  (cytosol)
   Genes: 1590_._265_._peg_._221

15. Imidazole acetaldehyde:NAD+ oxidoreductase, EC 1.2.1.3
   H2O + NAD + Imidazole acetaldehyde -> NADH + 2 H+ + 4-Imidazoleacetate  (cytosol)
   Genes: 1590_._265_._peg_._2528

Subsystem: Histidine metabolism